A KEGG organism pathway
Organism: Acinetobacter guillouiae (Prokaryotes > Bacteria > other Gammaproteobacteria > Acinetobacter)
Projected from a reference pathway through KEGG orthologs, so not all of it need apply to this organism.

Reaction sequence 1
Step 1: Acetyl-[acyl-carrier protein] + Malonyl-[acyl-carrier protein] => Acetoacetyl-[acp]. Acetyl-[acyl-carrier protein] + Malonyl-[acyl-carrier protein] <=> Acetoacetyl-[acp] + CO2 + Acyl-carrier protein (R04355, EC 2.3.1.41). Catalysed by 3-oxoacyl-[acyl-carrier-protein] synthase I: fabB (AS4_35330).
Step 2: Acetoacetyl-[acp] => (3R)-3-Hydroxybutanoyl-[acyl-carrier protein]. (3R)-3-Hydroxybutanoyl-[acyl-carrier protein] + NADP+ <=> Acetoacetyl-[acp] + NADPH + H+ (R04533, EC 1.1.1.100). Catalysed by 3-oxoacyl-[acyl-carrier protein] reductase: AS4_14640, AS4_15420, AS4_21240, AS4_25460, AS4_32060, AS4_34150, fabG (AS4_36560).
Step 3: (3R)-3-Hydroxybutanoyl-[acyl-carrier protein] => But-2-enoyl-[acyl-carrier protein]. (3R)-3-Hydroxybutanoyl-[acyl-carrier protein] <=> But-2-enoyl-[acyl-carrier protein] + H2O (R04428, EC 4.2.1.59). Catalysed by 3-hydroxyacyl-[acyl-carrier-protein] dehydratase: fabZ (AS4_24350).
Step 4: But-2-enoyl-[acyl-carrier protein] => Butyryl-[acp]. Butyryl-[acp] + NAD+ <=> But-2-enoyl-[acyl-carrier protein] + NADH + H+ (R04429, EC 1.3.1.9). Catalysed by enoyl-[acyl-carrier protein] reductase I: fabI (AS4_38330). Alternatively: Butyryl-[acp] + NADP+ <=> But-2-enoyl-[acyl-carrier protein] + NADPH + H+ (R04430, EC 1.3.1.10). Catalysed by enoyl-[acyl-carrier protein] reductase I: fabI.
Step 5: Butyryl-[acp] + Malonyl-[acyl-carrier protein] => 3-Oxohexanoyl-[acp]. Butyryl-[acp] + Malonyl-[acyl-carrier protein] <=> 3-Oxohexanoyl-[acp] + CO2 + Acyl-carrier protein (R04952, EC 2.3.1.41). Catalysed by 3-oxoacyl-[acyl-carrier-protein] synthase I: fabB.
Step 6: 3-Oxohexanoyl-[acp] => (3R)-3-Hydroxyhexanoyl-[acyl-carrier protein]. (3R)-3-Hydroxyhexanoyl-[acyl-carrier protein] + NADP+ <=> 3-Oxohexanoyl-[acp] + NADPH + H+ (R04953, EC 1.1.1.100). Catalysed by 3-oxoacyl-[acyl-carrier protein] reductase: AS4_14640, AS4_15420, AS4_21240, AS4_25460, AS4_32060, AS4_34150, fabG.
Step 7: (3R)-3-Hydroxyhexanoyl-[acyl-carrier protein] => trans-Hex-2-enoyl-[acp]. (3R)-3-Hydroxyhexanoyl-[acyl-carrier protein] <=> trans-Hex-2-enoyl-[acp] + H2O (R04954, EC 4.2.1.59). Catalysed by 3-hydroxyacyl-[acyl-carrier-protein] dehydratase: fabZ.
Step 8: trans-Hex-2-enoyl-[acp] => Hexanoyl-[acp]. Hexanoyl-[acp] + NAD+ <=> trans-Hex-2-enoyl-[acp] + NADH + H+ (R04955, EC 1.3.1.9). Catalysed by enoyl-[acyl-carrier protein] reductase I: fabI. Alternatively: Hexanoyl-[acp] + NADP+ <=> trans-Hex-2-enoyl-[acp] + NADPH + H+ (R04956, EC 1.3.1.10). Catalysed by enoyl-[acyl-carrier protein] reductase I: fabI.
Step 9: Hexanoyl-[acp] + Malonyl-[acyl-carrier protein] => 3-Oxooctanoyl-[acp]. Hexanoyl-[acp] + Malonyl-[acyl-carrier protein] <=> 3-Oxooctanoyl-[acp] + CO2 + Acyl-carrier protein (R04957, EC 2.3.1.41). Catalysed by 3-oxoacyl-[acyl-carrier-protein] synthase I: fabB.
Step 10: 3-Oxooctanoyl-[acp] => (3R)-3-Hydroxyoctanoyl-[acyl-carrier protein]. (3R)-3-Hydroxyoctanoyl-[acyl-carrier protein] + NADP+ <=> 3-Oxooctanoyl-[acp] + NADPH + H+ (R04536, EC 1.1.1.100). Catalysed by 3-oxoacyl-[acyl-carrier protein] reductase: AS4_14640, AS4_15420, AS4_21240, AS4_25460, AS4_32060, AS4_34150, fabG.
Step 11: (3R)-3-Hydroxyoctanoyl-[acyl-carrier protein] => trans-Oct-2-enoyl-[acp]. (3R)-3-Hydroxyoctanoyl-[acyl-carrier protein] <=> trans-Oct-2-enoyl-[acp] + H2O (R04537, EC 4.2.1.59). Catalysed by 3-hydroxyacyl-[acyl-carrier-protein] dehydratase: fabZ.
Step 12: trans-Oct-2-enoyl-[acp] => Octanoyl-[acp]. Octanoyl-[acp] + NAD+ <=> trans-Oct-2-enoyl-[acp] + NADH + H+ (R04958, EC 1.3.1.9). Catalysed by enoyl-[acyl-carrier protein] reductase I: fabI. Alternatively: Octanoyl-[acp] + NADP+ <=> trans-Oct-2-enoyl-[acp] + NADPH + H+ (R04959, EC 1.3.1.10). Catalysed by enoyl-[acyl-carrier protein] reductase I: fabI.
Step 13: Octanoyl-[acp] + Malonyl-[acyl-carrier protein] => 3-Oxodecanoyl-[acp]. Octanoyl-[acp] + Malonyl-[acyl-carrier protein] <=> 3-Oxodecanoyl-[acp] + CO2 + Acyl-carrier protein (R04960, EC 2.3.1.41). Catalysed by 3-oxoacyl-[acyl-carrier-protein] synthase I: fabB.
Step 14: 3-Oxodecanoyl-[acp] => (3R)-3-Hydroxydecanoyl-[acyl-carrier protein]. (3R)-3-Hydroxydecanoyl-[acyl-carrier protein] + NADP+ <=> 3-Oxodecanoyl-[acp] + NADPH (R04534, EC 1.1.1.100). Catalysed by 3-oxoacyl-[acyl-carrier protein] reductase: AS4_14640, AS4_15420, AS4_21240, AS4_25460, AS4_32060, AS4_34150, fabG.
Step 15: (3R)-3-Hydroxydecanoyl-[acyl-carrier protein] => trans-Dec-2-enoyl-[acp]. (3R)-3-Hydroxydecanoyl-[acyl-carrier protein] <=> trans-Dec-2-enoyl-[acp] + H2O (R04535, EC 4.2.1.59). Catalysed by 3-hydroxyacyl-[acyl-carrier-protein] dehydratase: fabZ.
Step 16: trans-Dec-2-enoyl-[acp] => Decanoyl-[acp]. Decanoyl-[acp] + NAD+ <=> trans-Dec-2-enoyl-[acp] + NADH + H+ (R04961, EC 1.3.1.9). Catalysed by enoyl-[acyl-carrier protein] reductase I: fabI. Alternatively: Decanoyl-[acp] + NADP+ <=> trans-Dec-2-enoyl-[acp] + NADPH + H+ (R04962, EC 1.3.1.10). Catalysed by enoyl-[acyl-carrier protein] reductase I: fabI.
Step 17: Decanoyl-[acp] + Malonyl-[acyl-carrier protein] => 3-Oxododecanoyl-[acp]. Decanoyl-[acp] + Malonyl-[acyl-carrier protein] <=> 3-Oxododecanoyl-[acp] + CO2 + Acyl-carrier protein (R04963, EC 2.3.1.41). Catalysed by 3-oxoacyl-[acyl-carrier-protein] synthase I: fabB.
Step 18: 3-Oxododecanoyl-[acp] => (3R)-3-Hydroxydodecanoyl-[acyl-carrier protein]. (3R)-3-Hydroxydodecanoyl-[acyl-carrier protein] + NADP+ <=> 3-Oxododecanoyl-[acp] + NADPH + H+ (R04964, EC 1.1.1.100). Catalysed by 3-oxoacyl-[acyl-carrier protein] reductase: AS4_14640, AS4_15420, AS4_21240, AS4_25460, AS4_32060, AS4_34150, fabG.
Step 19: (3R)-3-Hydroxydodecanoyl-[acyl-carrier protein] => trans-Dodec-2-enoyl-[acp]. (3R)-3-Hydroxydodecanoyl-[acyl-carrier protein] <=> trans-Dodec-2-enoyl-[acp] + H2O (R04965, EC 4.2.1.59). Catalysed by 3-hydroxyacyl-[acyl-carrier-protein] dehydratase: fabZ.
Step 20: trans-Dodec-2-enoyl-[acp] => Dodecanoyl-[acyl-carrier protein]. Dodecanoyl-[acyl-carrier protein] + NAD+ <=> trans-Dodec-2-enoyl-[acp] + NADH + H+ (R04724, EC 1.3.1.9). Catalysed by enoyl-[acyl-carrier protein] reductase I: fabI. Alternatively: Dodecanoyl-[acyl-carrier protein] + NADP+ <=> trans-Dodec-2-enoyl-[acp] + NADPH + H+ (R04725, EC 1.3.1.10). Catalysed by enoyl-[acyl-carrier protein] reductase I: fabI.
Step 21: Dodecanoyl-[acyl-carrier protein] + Malonyl-[acyl-carrier protein] => 3-Oxotetradecanoyl-[acp]. Dodecanoyl-[acyl-carrier protein] + Malonyl-[acyl-carrier protein] <=> 3-Oxotetradecanoyl-[acp] + CO2 + Acyl-carrier protein (R04726, EC 2.3.1.41). Catalysed by 3-oxoacyl-[acyl-carrier-protein] synthase I: fabB.
Step 22: 3-Oxotetradecanoyl-[acp] => (3R)-3-Hydroxytetradecanoyl-[acyl-carrier protein]. (3R)-3-Hydroxytetradecanoyl-[acyl-carrier protein] + NADP+ <=> 3-Oxotetradecanoyl-[acp] + NADPH + H+ (R04566, EC 1.1.1.100). Catalysed by 3-oxoacyl-[acyl-carrier protein] reductase: AS4_14640, AS4_15420, AS4_21240, AS4_25460, AS4_32060, AS4_34150, fabG.
Step 23: (3R)-3-Hydroxytetradecanoyl-[acyl-carrier protein] => trans-Tetradec-2-enoyl-[acp]. (3R)-3-Hydroxytetradecanoyl-[acyl-carrier protein] <=> trans-Tetradec-2-enoyl-[acp] + H2O (R04568, EC 4.2.1.59). Catalysed by 3-hydroxyacyl-[acyl-carrier-protein] dehydratase: fabZ.
Step 24: trans-Tetradec-2-enoyl-[acp] => Tetradecanoyl-[acp]. Tetradecanoyl-[acp] + NAD+ <=> trans-Tetradec-2-enoyl-[acp] + NADH + H+ (R04966, EC 1.3.1.9). Catalysed by enoyl-[acyl-carrier protein] reductase I: fabI. Alternatively: Tetradecanoyl-[acp] + NADP+ <=> trans-Tetradec-2-enoyl-[acp] + NADPH + H+ (R04967, EC 1.3.1.10). Catalysed by enoyl-[acyl-carrier protein] reductase I: fabI.
Step 25: Tetradecanoyl-[acp] + Malonyl-[acyl-carrier protein] => 3-Oxohexadecanoyl-[acp]. Tetradecanoyl-[acp] + Malonyl-[acyl-carrier protein] <=> 3-Oxohexadecanoyl-[acp] + CO2 + Acyl-carrier protein (R04968, EC 2.3.1.41). Catalysed by 3-oxoacyl-[acyl-carrier-protein] synthase I: fabB.
Step 26: 3-Oxohexadecanoyl-[acp] => (3R)-3-Hydroxypalmitoyl-[acyl-carrier protein]. (3R)-3-Hydroxypalmitoyl-[acyl-carrier protein] + NADP+ <=> 3-Oxohexadecanoyl-[acp] + NADPH + H+ (R04543, EC 1.1.1.100). Catalysed by 3-oxoacyl-[acyl-carrier protein] reductase: AS4_14640, AS4_15420, AS4_21240, AS4_25460, AS4_32060, AS4_34150, fabG.
Step 27: (3R)-3-Hydroxypalmitoyl-[acyl-carrier protein] => trans-Hexadec-2-enoyl-[acp]. (3R)-3-Hydroxypalmitoyl-[acyl-carrier protein] <=> trans-Hexadec-2-enoyl-[acp] + H2O (R04544, EC 4.2.1.59). Catalysed by 3-hydroxyacyl-[acyl-carrier-protein] dehydratase: fabZ.
Step 28: trans-Hexadec-2-enoyl-[acp] => Hexadecanoyl-[acp]. Hexadecanoyl-[acp] + NAD+ <=> trans-Hexadec-2-enoyl-[acp] + NADH + H+ (R04969, EC 1.3.1.9). Catalysed by enoyl-[acyl-carrier protein] reductase I: fabI. Alternatively: Hexadecanoyl-[acp] + NADP+ <=> trans-Hexadec-2-enoyl-[acp] + NADPH + H+ (R04970, EC 1.3.1.10). Catalysed by enoyl-[acyl-carrier protein] reductase I: fabI.

Reaction sequence 2 (genes listed for only part of it)
Step 1: Palmitoyl-CoA => trans-Hexadec-2-enoyl-CoA. Palmitoyl-CoA + FAD <=> trans-Hexadec-2-enoyl-CoA + FADH2 (R01279, EC 1.3.8.7, 1.3.8.8, 1.3.99.-). Catalysed by acyl-CoA dehydrogenase: AS4_14630, AS4_21100, AS4_22600, fadE (AS4_37450), fadE (AS4_37460); long-chain-acyl-CoA dehydrogenase: AS4_27120, fadE (AS4_38880); acyl-CoA dehydrogenase: AS4_30750.
Step 2: trans-Hexadec-2-enoyl-CoA <=> (S)-3-Hydroxyhexadecanoyl-CoA. (S)-3-Hydroxyhexadecanoyl-CoA <=> trans-Hexadec-2-enoyl-CoA + H2O (R04738, EC 4.2.1.17). Catalysed by enoyl-CoA hydratase: dcaE (AS4_15930), AS4_21910, paaF (AS4_34700); 3-hydroxyacyl-CoA dehydrogenase / enoyl-CoA hydratase / 3-hydroxybutyryl-CoA epimerase: fadJ (AS4_36740); 3-hydroxyacyl-CoA dehydrogenase / enoyl-CoA hydratase / 3-hydroxybutyryl-CoA epimerase / enoyl-CoA isomerase: fadB (AS4_02680).
Step 3: (S)-3-Hydroxyhexadecanoyl-CoA <=> 3-Oxopalmitoyl-CoA. (S)-3-Hydroxyhexadecanoyl-CoA + NAD+ <=> 3-Oxopalmitoyl-CoA + NADH + H+ (R04737, EC 1.1.1.35). Catalysed by 3-hydroxyacyl-CoA dehydrogenase / enoyl-CoA hydratase / 3-hydroxybutyryl-CoA epimerase: fadJ; 3-hydroxyacyl-CoA dehydrogenase / enoyl-CoA hydratase / 3-hydroxybutyryl-CoA epimerase / enoyl-CoA isomerase: fadB.
Step 4: 3-Oxopalmitoyl-CoA <=> Tetradecanoyl-CoA + Acetyl-CoA. Tetradecanoyl-CoA + Acetyl-CoA <=> CoA + 3-Oxopalmitoyl-CoA (R03991, EC 2.3.1.16). Catalysed by acetyl-CoA acyltransferase: fadA (AS4_02670).
Step 5: Tetradecanoyl-CoA => trans-Tetradec-2-enoyl-CoA. Tetradecanoyl-CoA + FAD <=> trans-Tetradec-2-enoyl-CoA + FADH2 (R03990, EC 1.3.8.7, 1.3.8.8, 1.3.99.-). Catalysed by acyl-CoA dehydrogenase: AS4_14630, AS4_21100, AS4_22600, fadE; long-chain-acyl-CoA dehydrogenase: AS4_27120, fadE; acyl-CoA dehydrogenase: AS4_30750.
Step 6: trans-Tetradec-2-enoyl-CoA <=> (S)-3-Hydroxytetradecanoyl-CoA. (S)-3-Hydroxytetradecanoyl-CoA <=> trans-Tetradec-2-enoyl-CoA + H2O (R04740, EC 4.2.1.17). Catalysed by enoyl-CoA hydratase: dcaE, AS4_21910, paaF; 3-hydroxyacyl-CoA dehydrogenase / enoyl-CoA hydratase / 3-hydroxybutyryl-CoA epimerase: fadJ; 3-hydroxyacyl-CoA dehydrogenase / enoyl-CoA hydratase / 3-hydroxybutyryl-CoA epimerase / enoyl-CoA isomerase: fadB.
Step 7: (S)-3-Hydroxytetradecanoyl-CoA <=> 3-Oxotetradecanoyl-CoA. (S)-3-Hydroxytetradecanoyl-CoA + NAD+ <=> 3-Oxotetradecanoyl-CoA + NADH (R04739, EC 1.1.1.35). Catalysed by 3-hydroxyacyl-CoA dehydrogenase / enoyl-CoA hydratase / 3-hydroxybutyryl-CoA epimerase: fadJ; 3-hydroxyacyl-CoA dehydrogenase / enoyl-CoA hydratase / 3-hydroxybutyryl-CoA epimerase / enoyl-CoA isomerase: fadB.
Step 8: 3-Oxotetradecanoyl-CoA <=> Lauroyl-CoA + Acetyl-CoA. Lauroyl-CoA + Acetyl-CoA <=> CoA + 3-Oxotetradecanoyl-CoA (R03858, EC 2.3.1.16). Catalysed by acetyl-CoA acyltransferase: fadA.
Step 9: Lauroyl-CoA => 2-trans-Dodecenoyl-CoA. Lauroyl-CoA + FAD <=> 2-trans-Dodecenoyl-CoA + FADH2 (R03857, EC 1.3.8.7, 1.3.8.8, 1.3.99.-). Catalysed by acyl-CoA dehydrogenase: AS4_14630, AS4_21100, AS4_22600, fadE; long-chain-acyl-CoA dehydrogenase: AS4_27120, fadE; acyl-CoA dehydrogenase: AS4_30750.
Step 10: 2-trans-Dodecenoyl-CoA <=> (S)-3-Hydroxydodecanoyl-CoA. (S)-3-Hydroxydodecanoyl-CoA <=> 2-trans-Dodecenoyl-CoA + H2O (R04170, EC 4.2.1.17). Catalysed by enoyl-CoA hydratase: dcaE, AS4_21910, paaF; 3-hydroxyacyl-CoA dehydrogenase / enoyl-CoA hydratase / 3-hydroxybutyryl-CoA epimerase: fadJ; 3-hydroxyacyl-CoA dehydrogenase / enoyl-CoA hydratase / 3-hydroxybutyryl-CoA epimerase / enoyl-CoA isomerase: fadB.
Step 11: (S)-3-Hydroxydodecanoyl-CoA <=> 3-Oxododecanoyl-CoA. (S)-3-Hydroxydodecanoyl-CoA + NAD+ <=> 3-Oxododecanoyl-CoA + NADH + H+ (R04741, EC 1.1.1.35). Catalysed by 3-hydroxyacyl-CoA dehydrogenase / enoyl-CoA hydratase / 3-hydroxybutyryl-CoA epimerase: fadJ; 3-hydroxyacyl-CoA dehydrogenase / enoyl-CoA hydratase / 3-hydroxybutyryl-CoA epimerase / enoyl-CoA isomerase: fadB.
Step 12: 3-Oxododecanoyl-CoA <=> Decanoyl-CoA + Acetyl-CoA. Decanoyl-CoA + Acetyl-CoA <=> CoA + 3-Oxododecanoyl-CoA (R04742, EC 2.3.1.16). Catalysed by acetyl-CoA acyltransferase: fadA.
Step 13: Decanoyl-CoA => trans-Dec-2-enoyl-CoA. Decanoyl-CoA + FAD <=> trans-Dec-2-enoyl-CoA + FADH2 (R04754, EC 1.3.8.7, 1.3.8.8, 1.3.99.-). Catalysed by acyl-CoA dehydrogenase: AS4_14630, AS4_21100, AS4_22600, fadE; long-chain-acyl-CoA dehydrogenase: AS4_27120, fadE; acyl-CoA dehydrogenase: AS4_30750.
Step 14: trans-Dec-2-enoyl-CoA <=> (S)-Hydroxydecanoyl-CoA. (S)-Hydroxydecanoyl-CoA <=> trans-Dec-2-enoyl-CoA + H2O (R04744, EC 4.2.1.17). Catalysed by enoyl-CoA hydratase: dcaE, AS4_21910, paaF; 3-hydroxyacyl-CoA dehydrogenase / enoyl-CoA hydratase / 3-hydroxybutyryl-CoA epimerase: fadJ; 3-hydroxyacyl-CoA dehydrogenase / enoyl-CoA hydratase / 3-hydroxybutyryl-CoA epimerase / enoyl-CoA isomerase: fadB.
Step 15: (S)-Hydroxydecanoyl-CoA <=> 3-Oxodecanoyl-CoA. Reaction R04743. No gene is listed for this step.
Step 16: 3-Oxodecanoyl-CoA <=> Octanoyl-CoA + Acetyl-CoA. Octanoyl-CoA + Acetyl-CoA <=> CoA + 3-Oxodecanoyl-CoA (R03778, EC 2.3.1.16). Catalysed by acetyl-CoA acyltransferase: fadA.
Step 17: Octanoyl-CoA => trans-Oct-2-enoyl-CoA. Octanoyl-CoA + FAD <=> trans-Oct-2-enoyl-CoA + FADH2 (R03777, EC 1.3.8.7, 1.3.8.8, 1.3.99.-). Catalysed by acyl-CoA dehydrogenase: AS4_14630, AS4_21100, AS4_22600, fadE; long-chain-acyl-CoA dehydrogenase: AS4_27120, fadE; acyl-CoA dehydrogenase: AS4_30750.
Step 18: trans-Oct-2-enoyl-CoA <=> (S)-3-Hydroxyoctanoyl-CoA. (S)-3-Hydroxyoctanoyl-CoA <=> trans-Oct-2-enoyl-CoA + H2O (R04746, EC 4.2.1.17). Catalysed by enoyl-CoA hydratase: dcaE, AS4_21910, paaF; 3-hydroxyacyl-CoA dehydrogenase / enoyl-CoA hydratase / 3-hydroxybutyryl-CoA epimerase: fadJ; 3-hydroxyacyl-CoA dehydrogenase / enoyl-CoA hydratase / 3-hydroxybutyryl-CoA epimerase / enoyl-CoA isomerase: fadB.
Step 19: (S)-3-Hydroxyoctanoyl-CoA <=> 3-Oxooctanoyl-CoA. (S)-3-Hydroxyoctanoyl-CoA + NAD+ <=> 3-Oxooctanoyl-CoA + NADH + H+ (R04745, EC 1.1.1.35). Catalysed by 3-hydroxyacyl-CoA dehydrogenase / enoyl-CoA hydratase / 3-hydroxybutyryl-CoA epimerase: fadJ; 3-hydroxyacyl-CoA dehydrogenase / enoyl-CoA hydratase / 3-hydroxybutyryl-CoA epimerase / enoyl-CoA isomerase: fadB.
Step 20: 3-Oxooctanoyl-CoA <=> Hexanoyl-CoA + Acetyl-CoA. Hexanoyl-CoA + Acetyl-CoA <=> CoA + 3-Oxooctanoyl-CoA (R04747, EC 2.3.1.16). Catalysed by acetyl-CoA acyltransferase: fadA.
Step 21: Hexanoyl-CoA => trans-Hex-2-enoyl-CoA. Hexanoyl-CoA + FAD <=> trans-Hex-2-enoyl-CoA + FADH2 (R04751, EC 1.3.8.1, 1.3.8.7, 1.3.8.8, 1.3.99.-). Catalysed by butyryl-CoA dehydrogenase: AS4_21920; acyl-CoA dehydrogenase: AS4_14630, AS4_21100, AS4_22600, fadE; long-chain-acyl-CoA dehydrogenase: AS4_27120, fadE; acyl-CoA dehydrogenase: AS4_30750.
Step 22: trans-Hex-2-enoyl-CoA <=> (S)-Hydroxyhexanoyl-CoA. (S)-Hydroxyhexanoyl-CoA <=> trans-Hex-2-enoyl-CoA + H2O (R04749, EC 4.2.1.17). Catalysed by enoyl-CoA hydratase: dcaE, AS4_21910, paaF; 3-hydroxyacyl-CoA dehydrogenase / enoyl-CoA hydratase / 3-hydroxybutyryl-CoA epimerase: fadJ; 3-hydroxyacyl-CoA dehydrogenase / enoyl-CoA hydratase / 3-hydroxybutyryl-CoA epimerase / enoyl-CoA isomerase: fadB.
Step 23: (S)-Hydroxyhexanoyl-CoA <=> 3-Oxohexanoyl-CoA. (S)-Hydroxyhexanoyl-CoA + NAD+ <=> 3-Oxohexanoyl-CoA + NADH + H+ (R04748, EC 1.1.1.35). Catalysed by 3-hydroxyacyl-CoA dehydrogenase / enoyl-CoA hydratase / 3-hydroxybutyryl-CoA epimerase: fadJ; 3-hydroxyacyl-CoA dehydrogenase / enoyl-CoA hydratase / 3-hydroxybutyryl-CoA epimerase / enoyl-CoA isomerase: fadB.
Step 24: 3-Oxohexanoyl-CoA <=> Butanoyl-CoA + Acetyl-CoA. Acetyl-CoA + Butanoyl-CoA <=> CoA + 3-Oxohexanoyl-CoA (R01177, EC 2.3.1.16, 2.3.1.9). Catalysed by acetyl-CoA C-acetyltransferase: AS4_07320, atoB (AS4_16100), AS4_25470, AS4_36750; acetyl-CoA acyltransferase: fadA.
Step 25: Butanoyl-CoA <=> Crotonoyl-CoA. Butanoyl-CoA + FAD <=> FADH2 + Crotonoyl-CoA (R01175, EC 1.3.8.1, 1.3.8.7, 1.3.99.-). Catalysed by butyryl-CoA dehydrogenase: AS4_21920; acyl-CoA dehydrogenase: AS4_14630, AS4_21100, AS4_22600, fadE; acyl-CoA dehydrogenase: AS4_30750.
Step 26: Crotonoyl-CoA <=> (S)-3-Hydroxybutanoyl-CoA. (S)-3-Hydroxybutanoyl-CoA <=> Crotonoyl-CoA + H2O (R03026, EC 4.2.1.17). Catalysed by enoyl-CoA hydratase: dcaE, AS4_21910, paaF; 3-hydroxyacyl-CoA dehydrogenase / enoyl-CoA hydratase / 3-hydroxybutyryl-CoA epimerase: fadJ; 3-hydroxyacyl-CoA dehydrogenase / enoyl-CoA hydratase / 3-hydroxybutyryl-CoA epimerase / enoyl-CoA isomerase: fadB.
Step 27: (S)-3-Hydroxybutanoyl-CoA <=> Acetoacetyl-CoA. (S)-3-Hydroxybutanoyl-CoA + NAD+ <=> Acetoacetyl-CoA + NADH + H+ (R01975, EC 1.1.1.35). Catalysed by 3-hydroxyacyl-CoA dehydrogenase / enoyl-CoA hydratase / 3-hydroxybutyryl-CoA epimerase: fadJ; 3-hydroxyacyl-CoA dehydrogenase / enoyl-CoA hydratase / 3-hydroxybutyryl-CoA epimerase / enoyl-CoA isomerase: fadB.
Step 28: Acetoacetyl-CoA <=> Acetyl-CoA. 2 Acetyl-CoA <=> CoA + Acetoacetyl-CoA (R00238, EC 2.3.1.16, 2.3.1.9). Catalysed by acetyl-CoA C-acetyltransferase: AS4_07320, atoB, AS4_25470, AS4_36750; acetyl-CoA acyltransferase: fadA.

Reaction sequence 3 (genes listed for only part of it)
Step 1: Acetyl-CoA => Malonyl-CoA. ATP + Acetyl-CoA + HCO3- <=> ADP + Orthophosphate + Malonyl-CoA (R00742, EC 6.4.1.2). Catalysed by acetyl-CoA carboxylase, biotin carboxylase subunit: accC (AS4_24130); acetyl-CoA carboxylase carboxyl transferase subunit alpha: accA (AS4_07260); acetyl-CoA carboxylase carboxyl transferase subunit beta: accD (AS4_36660); acetyl-CoA carboxylase biotin carboxyl carrier protein: accB (AS4_24120); acetyl-CoA/propionyl-CoA/long-chain acyl-CoA carboxylase, biotin carboxylase, biotin carboxyl carrier protein: AS4_04720.
Step 2: Malonyl-CoA => Malonyl-[acyl-carrier protein]. Malonyl-CoA + Acyl-carrier protein <=> CoA + Malonyl-[acyl-carrier protein] (R01626, EC 2.3.1.39). Catalysed by [acyl-carrier-protein] S-malonyltransferase: fabD (AS4_36570).
Step 3: From the substrate of step 1: Acetyl-CoA => Acetyl-[acyl-carrier protein]. Reaction R01624. No gene is listed for this step.
Step 4: Acetyl-[acyl-carrier protein] + Malonyl-[acyl-carrier protein] => Acetoacetyl-[acp]. Reaction R04355 (fabB), as in step 1 of reaction sequence 1.

Further reactions
- Hexadecanoic acid => Palmitoyl-CoA. ATP + Hexadecanoic acid + CoA <=> AMP + Palmitoyl-CoA + Diphosphate (R01280, EC 6.2.1.3). Catalysed by long-chain-fatty-acid---CoA ligase: AS4_14250, AS4_21660, fadD (AS4_41280).
- Hexadecanoyl-[acp] => 3-Oxostearoyl-[acp]. Hexadecanoyl-[acp] + Malonyl-[acyl-carrier protein] <=> 3-Oxostearoyl-[acp] + Acyl-carrier protein + CO2 (R07762, EC 2.3.1.41). Catalysed by 3-oxoacyl-[acyl-carrier-protein] synthase I: fabB.
- 3-Oxostearoyl-[acp] => (3R)-3-Hydroxyoctadecanoyl-[acyl-carrier protein]. 3-Oxostearoyl-[acp] + NADPH + H+ <=> (3R)-3-Hydroxyoctadecanoyl-[acyl-carrier protein] + NADP+ (R07763, EC 1.1.1.100). Catalysed by 3-oxoacyl-[acyl-carrier protein] reductase: AS4_14640, AS4_15420, AS4_21240, AS4_25460, AS4_32060, AS4_34150, fabG.
- (3R)-3-Hydroxyoctadecanoyl-[acyl-carrier protein] => (2E)-Octadecenoyl-[acp]. (3R)-3-Hydroxyoctadecanoyl-[acyl-carrier protein] <=> (2E)-Octadecenoyl-[acp] + H2O (R07764, EC 2.3.1.-, 4.2.1.-). Catalysed by 3-hydroxyacyl-[acyl-carrier-protein] dehydratase: fabZ.
- (2E)-Octadecenoyl-[acp] => Octadecanoyl-[acyl-carrier protein]. (2E)-Octadecenoyl-[acp] + NADH + H+ <=> Octadecanoyl-[acyl-carrier protein] + NAD+ (R07765, EC 1.3.1.9). Catalysed by enoyl-[acyl-carrier protein] reductase I: fabI.
- Links Stearoyl-CoA and Oleoyl-CoA. Stearoyl-CoA + 2 Ferrocytochrome b5 + Oxygen + 2 H+ <=> Oleoyl-CoA + 2 Ferricytochrome b5 + 2 H2O (R02222, EC 1.14.19.1). Catalysed by stearoyl-CoA desaturase (Delta-9 desaturase): AS4_11130, AS4_37720.

This pathway is Fatty acid metabolism - Acinetobacter guillouiae.
KEGG pathway agu01212
Class: Pathway map

Modules complete in this genome
- beta-Oxidation, acyl-CoA synthesis (M00086)
- Fatty acid biosynthesis, elongation (M00083)
- beta-Oxidation (M00087)
